Cofactor and Prosthetic Group Biosynthesis in an organism or community that the file does not name
Subsystem of SRR9222068.asm1 (Gibbons-Lab/2021_microbiome_course_data), a genome-scale metabolic model of an organism or community that the file does not name. It holds 102 reactions and 89 genes.
The model file names no subsystems; reactions are grouped by the subsystem or pathway that their identifiers have in BiGG, VMH, KEGG or MetaCyc, so a group may be only a fragment of its pathway.

1. P-aminobenzoyl-glutamate hydrolase (4ABZGLUH)
   4-aminobenzoyl-glutamate + H2O ⇌ 4-Aminobenzoate + L-Glutamate  (cytosol)
   Genes: k79_152_113 and k79_186_32

2. Dihydropteroate synthase (DHPS2), EC 2.5.1.15
   4-Aminobenzoate + 6-hydroxymethyl-dihydropterin pyrophosphate → Dihydropteroate + Diphosphate  (cytosol)
   Genes: k79_53_26
   Rhea 19949, 19950; KEGG R03067; MetaNetX MNXR140085

3. Dihydrofolate synthase (DHFS), EC 6.3.2.12, 6.3.2.17
   ATP + Dihydropteroate + L-Glutamate → ADP + 7,8-Dihydrofolate + H+ + Phosphate  (cytosol)
   Genes: k79_146_37
   Rhea 23584, 23585; KEGG R02237; MetaNetX MNXR140043

4. Dihydrofolate reductase (DHFR), EC 1.5.1.3
   7,8-Dihydrofolate + H+ + NADPH ⇌ NADP+ + 5,6,7,8-Tetrahydrofolate  (cytosol)
   Genes: k79_13_19 or k79_140_73 or k79_140_74 or k79_152_132 or k79_53_26
   Rhea 15009, 15010; KEGG R00939; MetaNetX MNXR97401

5. Glutamyl-tRNA synthetase (GLUTRS), EC 6.1.1.17, 6.1.1.24
   ATP + L-Glutamate + TRNA (Glu) → AMP + L-Glutamyl-tRNA(Glu) + Diphosphate  (cytosol)
   Genes: k79_17_10 or k79_187_9
   KEGG R05578; MetaNetX MNXR100295

6. Glutamyl-tRNA reductase (GLUTRR), EC 1.2.1.70
   L-Glutamyl-tRNA(Glu) + H+ + NADPH → L-Glutamate 1-semialdehyde + NADP+ + TRNA (Glu)  (cytosol)
   Genes: k79_113_1
   KEGG R04109; MetaNetX MNXR100294

7. Glutamate-1-semialdehyde aminotransferase (G1SAT), EC 5.4.3.8
   L-Glutamate 1-semialdehyde ⇌ 5-Amino-4-oxopentanoate  (cytosol)
   Genes: k79_113_2
   Rhea 14265, 14266; KEGG R02272; MetaNetX MNXR99850

8. Porphobilinogen synthase (PPBNGS), EC 4.2.1.24
   2 5-Amino-4-oxopentanoate → 2 H2O + H+ + Porphobilinogen  (cytosol)
   Genes: k79_113_6
   Rhea 24064, 24065; KEGG R00036; MetaNetX MNXR103095

9. Hydroxymethylbilane synthase (HMBS), EC 2.5.1.61, 4.3.1.8
   H2O + 4 Porphobilinogen → Hydroxymethylbilane + 4 Ammonium  (cytosol)
   Genes: k79_113_4
   Rhea 13185, 13186; KEGG R00084; MetaNetX MNXR100658

10. Uroporphyrinogen-III synthase (UPP3S), EC 4.2.1.75
   Hydroxymethylbilane → H2O + Uroporphyrinogen III  (cytosol)
   Genes: k79_113_5
   Rhea 18965, 18966; KEGG R03165; MetaNetX MNXR105139

11. Uroporphyrinogen methyltransferase (UPP3MT), EC 2.1.1.107
   2 S-Adenosyl-L-methionine + Uroporphyrinogen III → 2 S-Adenosyl-L-homocysteine + Dihydrosirohydrochlorin + H+  (cytosol)
   Genes: k79_113_5 or (k79_113_5 and k79_113_7)
   Rhea 32459, 32460; KEGG R03194; MetaNetX MNXR105137

12. Sirohydrochlorin dehydrogenase (NAD) (SHCHD2), EC 1.3.1.76
   Dihydrosirohydrochlorin + NAD+ → H+ + NADH + Sirohydrochlorin  (cytosol)
   Genes: k79_113_5 or k79_113_7 or (k79_113_5 and k79_113_7)
   Rhea 15613, 15614; KEGG R03947; MetaNetX MNXR104373

13. Sirohydrochlorin ferrochelatase (SHCHF), EC 4.99.1.4
   Fe2+ + Sirohydrochlorin → 3 H+ + Siroheme  (cytosol)
   Genes: k79_113_5 or k79_113_7 or (k79_113_5 and k79_113_7)
   Rhea 24360, 24361; KEGG R02864; MetaNetX MNXR104375

14. Uroporphyrinogen decarboxylase (uroporphyrinogen III) (UPPDC1), EC 4.1.1.37
   4 H+ + Uroporphyrinogen III → 4 CO2 + Coproporphyrinogen III  (cytosol)
   Rhea 19865, 19866; KEGG R03197; MetaNetX MNXR105140

15. Coproporphyrinogen oxidase (O2 required) (CPPPGO), EC 1.3.3.3
   Coproporphyrinogen III + 2 H+ + O2 → 2 CO2 + 2 H2O + Protoporphyrinogen IX  (cytosol)
   Genes: k79_129_7 or k79_24_22
   Rhea 18257, 18258; KEGG R03220; MetaNetX MNXR96880

16. Oxygen Independent coproporphyrinogen-III oxidase (CPPPGO2), EC 1.3.98.3, 1.3.99.22
   2 S-Adenosyl-L-methionine + Coproporphyrinogen III → 2 CO2 + 2 5'-Deoxyadenosine + 2 L-Methionine + Protoporphyrinogen IX  (cytosol)
   Genes: k79_129_7 or k79_24_22
   Rhea 15425, 15426; KEGG R06895; MetaNetX MNXR96881

17. 5'-deoxyadenosine nuclosidase (5DOAN)
   5'-Deoxyadenosine + H2O → 5'-deoxyribose + Adenine  (cytosol)
   Genes: k79_24_54
   Rhea 29859, 29860; MetaNetX MNXR95069

18. Pyridoxal 5-phosphate synthase (PYDXS), EC 4.3.3.6
   Glyceraldehyde 3-phosphate + L-Glutamine + D-Ribulose 5-phosphate ⇌ L-Glutamate + 3 H2O + H+ + Phosphate + Pyridoxal 5'-phosphate  (cytosol)
   Genes: k79_187_52 or (k79_187_52 and k79_187_53)
   KEGG R07456; MetaNetX MNXR103369

19. D-alanine transaminase (ALATA_D2)
   D-Alanine + Pyridoxal 5'-phosphate → Pyridoxamine 5'-phosphate + Pyruvate  (cytosol)
   Genes: k79_150_13
   Rhea 28562, 28563; KEGG R01147; MetaNetX MNXR95697

20. Hypothetical enyme (HYPOE), EC 3.1.3.74
   H2O + Pyridoxamine 5'-phosphate → Phosphate + Pyridoxamine  (cytosol)
   Rhea 25135, 25136; KEGG R02494; MetaNetX MNXR100763

21. 1-deoxy-D-xylulose 5-phosphate synthase (DXPS), EC 2.2.1.7
   Glyceraldehyde 3-phosphate + H+ + Pyruvate → CO2 + 1-deoxy-D-xylulose 5-phosphate  (cytosol)
   Genes: k79_177_43 or k79_93_9
   Rhea 12605, 12606; KEGG R05636; MetaNetX MNXR97831

22. 1-deoxy-D-xylulose reductoisomerase (DXPRIi), EC 1.1.1.267
   1-deoxy-D-xylulose 5-phosphate + H+ + NADPH → 2-C-methyl-D-erythritol 4-phosphate + NADP+  (cytosol)
   Genes: k79_72_12
   Rhea 13717, 13718; KEGG R05688; MetaNetX MNXR97830

23. 2-C-methyl-D-erythritol 4-phosphate cytidylyltransferase (MEPCT), EC 2.7.7.60
   2-C-methyl-D-erythritol 4-phosphate + CTP + H+ → 4-(cytidine 5'-diphospho)-2-C-methyl-D-erythritol + Diphosphate  (cytosol)
   Genes: k79_17_3 or k79_17_8
   Rhea 13429, 13430; KEGG R05633; MetaNetX MNXR96807

24. 4-(cytidine 5'-diphospho)-2-C-methyl-D-erythritol kinase (CDPMEK), EC 2.7.1.148
   4-(cytidine 5'-diphospho)-2-C-methyl-D-erythritol + ATP → 2-phospho-4-(cytidine 5'-diphospho)-2-C-methyl-D-erythritol + ADP + H+  (cytosol)
   Genes: k79_102_56
   Rhea 18437, 18438; KEGG R05634; MetaNetX MNXR96558

25. 2-C-methyl-D-erythritol 2,4-cyclodiphosphate synthase (MECDPS), EC 4.6.1.12
   2-phospho-4-(cytidine 5'-diphospho)-2-C-methyl-D-erythritol → 2-C-methyl-D-erythritol 2,4-cyclodiphosphate + CMP  (cytosol)
   Genes: k79_17_8
   Rhea 23864, 23865; KEGG R05637; MetaNetX MNXR101424

26. 2C-methyl-D-erythritol 2,4 cyclodiphosphate dehydratase (MECDPDH2)
   2-C-methyl-D-erythritol 2,4-cyclodiphosphate + NADH → 1-hydroxy-2-methyl-2-(E)-butenyl 4-diphosphate + H2O + NAD+  (cytosol)
   Genes: k79_104_34
   MetaNetX MNXR101448

27. 1-hydroxy-2-methyl-2-(E)-butenyl 4-diphosphate reductase (dmpp) (DMPPS), EC 1.17.1.2
   1-hydroxy-2-methyl-2-(E)-butenyl 4-diphosphate + H+ + NADH → Dimethylallyl diphosphate + H2O + NAD+  (cytosol)
   Genes: k79_104_40 or k79_140_98
   MetaNetX MNXR97524

28. Dimethylallyltranstransferase (DMATT), EC 2.5.1.1
   Dimethylallyl diphosphate + Isopentenyl diphosphate → Geranyl diphosphate + Diphosphate  (cytosol)
   Genes: k79_146_2 or k79_177_44
   Rhea 22408, 22409; KEGG R01658; MetaNetX MNXR97512

29. Geranyltranstransferase (GRTT), EC 2.5.1.10
   Geranyl diphosphate + Isopentenyl diphosphate → Farnesyl diphosphate + Diphosphate  (cytosol)
   Genes: k79_146_2 or k79_177_44 or k79_72_14
   Rhea 19361, 19362; KEGG R02003; MetaNetX MNXR99634

30. Octaprenyl pyrophosphate synthase (OCTDPS), EC 2.5.1.90
   Farnesyl diphosphate + 5 Isopentenyl diphosphate → All-trans-Octaprenyl diphosphate + 5 Diphosphate  (cytosol)
   Genes: k79_146_2
   Rhea 27798, 27799; KEGG R09248; MetaNetX MNXR102153

31. 1,4-dihydroxy-2-naphthoate octaprenyltransferase (DHNAOT4), EC 2.5.1.74
   1,4-Dihydroxy-2-naphthoate + H+ + All-trans-Octaprenyl diphosphate → 2-Demethylmenaquinol 8 + CO2 + Diphosphate  (cytosol)
   Genes: k79_13_36 and k79_13_37
   Rhea 30099, 30100; MetaNetX MNXR97408

32. S-adenosylmethione:2-demthylmenaquinole methyltransferase (menaquinone 8) (AMMQLT8), EC 2.1.1.163
   2-Demethylmenaquinol 8 + S-Adenosyl-L-methionine → S-Adenosyl-L-homocysteine + H+ + Menaquinol 8  (cytosol)
   Rhea 30063, 30064; MetaNetX MNXR95819

33. Hydroxybenzoate octaprenyltransferase (HBZOPT), EC 2.5.1.39
   4-Hydroxybenzoate + All-trans-Octaprenyl diphosphate → 3-Octaprenyl-4-hydroxybenzoate + Diphosphate  (cytosol)
   Rhea 27782, 27783; KEGG R05615; MetaNetX MNXR100566

34. Octaprenyl-hydroxybenzoate decarboxylase (OPHBDC), EC 4.1.1.98
   3-Octaprenyl-4-hydroxybenzoate + H+ → 2-Octaprenylphenol + CO2  (cytosol)
   Genes: k79_13_35 or k79_13_37 or (k79_13_35 and k79_13_37)
   Rhea 27778, 27779; KEGG R04986; MetaNetX MNXR102201

35. 2-Octaprenylphenol hydroxylase (OPHHX)
   2-Octaprenylphenol + 0.5 O2 → 2-Octaprenyl-6-hydroxyphenol  (cytosol)
   MetaNetX MNXR102203

36. Undecaprenyl diphosphate synthase (UDCPDPS), EC 2.5.1.31
   Farnesyl diphosphate + 8 Isopentenyl diphosphate + H+ → 8 Diphosphate + Undecaprenyl diphosphate  (cytosol)
   Genes: k79_72_14 or (k79_146_2 and k79_72_14)
   MetaNetX MNXR105043

37. 1-hydroxy-2-methyl-2-(E)-butenyl 4-diphosphate reductase (ipdp) (IPDPS), EC 1.17.1.2
   1-hydroxy-2-methyl-2-(E)-butenyl 4-diphosphate + H+ + NADH → H2O + Isopentenyl diphosphate + NAD+  (cytosol)
   Genes: k79_104_40 or k79_140_98
   MetaNetX MNXR100874

38. Thiazole phosphate synthesis (THZPSN)
   ATP + L-Cysteine + 1-deoxy-D-xylulose 5-phosphate + L-Tyrosine → 4-Hydroxy-benzyl alcohol + 4-Methyl-5-(2-phosphoethyl)-thiazole + L-Alanine + AMP + CO2 + H2O + H+ + Diphosphate  (cytosol)
   Genes: k79_129_90 or k79_129_91 or k79_99_30
   MetaNetX MNXR104858

39. Thiamine-phosphate diphosphorylase (TMPPP), EC 2.5.1.3
   2-Methyl-4-amino-5-hydroxymethylpyrimidine diphosphate + 4-Methyl-5-(2-phosphoethyl)-thiazole + H+ → Diphosphate + Thiamin monophosphate  (cytosol)
   Genes: k79_106_23 or k79_106_24
   Rhea 22328, 22329; KEGG R03223; MetaNetX MNXR104908

40. Thiamine-phosphate kinase (TMPK), EC 2.7.4.16
   ATP + Thiamin monophosphate → ADP + Thiamine diphosphate  (cytosol)
   Rhea 15913, 15914; KEGG R00617; MetaNetX MNXR104907

41. Thiamin pyrophosphatase (TDP), EC 3.6.1.-, 3.6.1.15
   H2O + Thiamine diphosphate → H+ + Phosphate + Thiamin monophosphate  (cytosol)
   Genes: k79_129_112
   Rhea 27998, 27999; KEGG R00615; MetaNetX MNXR104756

42. Alanine transaminase (ALATA_L2)
   L-Alanine + Pyridoxal 5'-phosphate → Pyridoxamine 5'-phosphate + Pyruvate  (cytosol)
   Genes: k79_150_13
   Rhea 30023, 30024; MetaNetX MNXR95699

43. Pyridoxal 5-phosphate phosphatase (PYDXPP), EC 3.1.3.74
   H2O + Pyridoxal 5'-phosphate → Phosphate + Pyridoxal  (cytosol)
   Genes: k79_102_39 or k79_95_42
   Rhea 20533, 20534; KEGG R00173; MetaNetX MNXR103368

44. 4-aminobenzoate synthase (ADCL), EC 4.1.3.38
   4-amino-4-deoxychorismate → 4-Aminobenzoate + H+ + Pyruvate  (cytosol)
   Genes: k79_24_48
   Rhea 16201, 16202; KEGG R05553; MetaNetX MNXR95436

45. Adenosyl cobinamide kinase (ADOCBIK), EC 2.7.1.156
   Adenosyl cobinamide + ATP → Adenosyl cobinamide phosphate + ADP + H+  (cytosol)
   Genes: k79_111_57
   KEGG R05221; MetaNetX MNXR95465

46. 5-amino-6-(5-phosphoribosylamino)uracil reductase (APRAUR), EC 1.1.1.193
   5-Amino-6-(5'-phosphoribosylamino)uracil + H+ + NADPH → 5-Amino-6-(5'-phosphoribitylamino)uracil + NADP+  (cytosol)
   Genes: k79_74_14
   Rhea 17845, 17846; KEGG R03458; MetaNetX MNXR95898

47. Pyrimidine phosphatase (PMDPHT), EC 3.1.3.-, 3.1.3.104
   5-Amino-6-(5'-phosphoribitylamino)uracil + H2O → 4-(1-D-Ribitylamino)-5-aminouracil + Phosphate  (cytosol)
   Genes: k79_147_20
   Rhea 25197, 25198; KEGG R07280; MetaNetX MNXR96145

48. 3,4-Dihydroxy-2-butanone-4-phosphate synthase (DB4PS), EC 4.1.99.12
   D-Ribulose 5-phosphate → 3,4-dihydroxy-2-butanone 4-phosphate + Formate  (cytosol)
   KEGG R07281; MetaNetX MNXR97178

49. Dihydromonapterin reductase (DHMPTR)
   Dihydromonapterin + H+ + NADPH → NADP+ + Tetrahydromonapterin  (cytosol)
   Genes: k79_13_19
   MetaNetX MNXR97405

50. Erythrose 4-phosphate dehydrogenase (E4PD), EC 1.2.1.72
   D-Erythrose 4-phosphate + H2O + NAD+ ⇌ 4-Phospho-D-erythronate + 2 H+ + NADH  (cytosol)
   Genes: k79_189_14
   Rhea 12056, 12057; KEGG R01825; MetaNetX MNXR97842

51. Erythronate 4-phosphate (4per) dehydrogenase (PERD), EC 1.1.1.290
   4-Phospho-D-erythronate + NAD+ ⇌ H+ + NADH + 2-Oxo-3-hydroxy-4-phosphobutanoate  (cytosol)
   Genes: k79_19_10
   Rhea 18829, 18830; KEGG R04210; MetaNetX MNXR102495

52. Ferrochelatase (FCLT), EC 4.99.1.1
   Fe2+ + Protoporphyrin → 2 H+ + Protoheme  (cytosol)
   Rhea 22584, 22585; KEGG R00310; MetaNetX MNXR99471

53. GDP diphosphokinase (GDPDPK), EC 2.7.6.5
   ATP + GDP → AMP + H+ + Guanosine 3',5'-bis(diphosphate)  (cytosol)
   Genes: k79_140_36 or k79_147_5
   Rhea 28098, 28099; MetaNetX MNXR100088

54. Guanosine-3',5'-bis(diphosphate) 3'-diphosphatase (PPGPPDP), EC 3.1.7.2
   H2O + Guanosine 3',5'-bis(diphosphate) → GDP + Diphosphate  (cytosol)
   Genes: k79_140_36 or k79_147_5
   Rhea 14253, 14254; KEGG R00336; MetaNetX MNXR103109

55. Glutathione oxidoreductase (GTHOr), EC 1.8.1.7
   Oxidized glutathione + H+ + NADPH ⇌ 2 Reduced glutathione + NADP+  (cytosol)
   Genes: k79_127_1 or k79_152_78
   Rhea 11740, 11741; KEGG R00115; MetaNetX MNXR100098

56. Glutathione hydralase (periplasmic) (GTHRDHpp), EC 3.4.19.13
   Reduced glutathione + H2O → Cys Gly + L-Glutamate  (periplasm)
   Rhea 28807, 28808; KEGG R00494; MetaNetX MNXR100136

57. GTP cyclohydrolase I (GTPCI), EC 3.5.4.16
   GTP + H2O → 2-Amino-4-hydroxy-6-(erythro-1,2,3-trihydroxypropyl)dihydropteridine triphosphate + Formate + H+  (cytosol)
   Genes: k79_129_27 or k79_177_74
   Rhea 17473, 17474; KEGG R00424; MetaNetX MNXR100453

58. Dihydroneopterin triphosphate pyrophosphatase (DNTPPA), EC 3.6.1.67
   2-Amino-4-hydroxy-6-(erythro-1,2,3-trihydroxypropyl)dihydropteridine triphosphate + H2O → Dihydroneopterin monophosphate + H+ + Diphosphate  (cytosol)
   Genes: k79_106_9 or k79_111_37 or k79_145_3 or k79_174_1
   Rhea 25302, 25303; KEGG R04638; MetaNetX MNXR97680

59. Dihydroneopterin monophosphate dephosphorylase (DNMPPA), EC 3.6.1.-
   Dihydroneopterin monophosphate + H2O → Dihydroneopterin + Phosphate  (cytosol)
   Genes: k79_106_9 or k79_145_3 or k79_174_1 or k79_71_1
   Rhea 25306, 25307; KEGG R04621; MetaNetX MNXR126238

60. Dihydroneopterin aldolase reversible (DHNPA2r), EC 4.1.2.25
   Dihydroneopterin ⇌ 6-hydroxymethyl dihydropterin + Glycolaldehyde  (cytosol)
   Rhea 10540, 10541; KEGG R03504; MetaNetX MNXR125603

61. 6-hydroxymethyl-dihydropterin pyrophosphokinase (HPPK2), EC 2.7.6.3
   6-hydroxymethyl dihydropterin + ATP → 6-hydroxymethyl-dihydropterin pyrophosphate + AMP + H+  (cytosol)
   Genes: k79_53_26 or k79_53_28
   Rhea 11412, 11413; KEGG R03503; MetaNetX MNXR100694

62. GTP diphosphokinase (GTPDPK), EC 2.7.6.5
   ATP + GTP → AMP + Guanosine 3'-diphosphate 5'-triphosphate + H+  (cytosol)
   Genes: k79_140_36 or k79_147_5
   Rhea 22088, 22089; KEGG R00429; MetaNetX MNXR100457

63. Guanosine 3'-diphosphate 5'-triphosphate 3'-diphosphatase (GDPTPDP), EC 3.1.7.2
   Guanosine 3'-diphosphate 5'-triphosphate + H2O → GTP + Diphosphate  (cytosol)
   Genes: k79_140_36
   Rhea 33055, 33056; MetaNetX MNXR100094

64. Guanosine-5'-triphosphate,3'-diphosphate diphosphatase (GTPDPDP), EC 3.6.1.11, 3.6.1.40
   Guanosine 3'-diphosphate 5'-triphosphate + H2O → H+ + Phosphate + Guanosine 3',5'-bis(diphosphate)  (cytosol)
   Genes: k79_95_31
   Rhea 13073, 13074; KEGG R03409; MetaNetX MNXR100099

65. Hydroxyethylthiazole kinase (HETZK), EC 2.7.1.50
   4-Methyl-5-(2-hydroxyethyl)-thiazole + ATP → 4-Methyl-5-(2-phosphoethyl)-thiazole + ADP + H+  (cytosol)
   Genes: k79_106_24 or k79_106_25
   Rhea 24212, 24213; KEGG R04448; MetaNetX MNXR100611

66. Hydroxymethylpyrimidine kinase (ATP) (HMPK1), EC 2.7.1.49
   4-Amino-5-hydroxymethyl-2-methylpyrimidine + ATP → 4-Amino-2-methyl-5-phosphomethylpyrimidine + ADP + H+  (cytosol)
   Genes: k79_106_23
   MetaNetX MNXR143164

67. Phosphomethylpyrimidine kinase (PMPK), EC 2.7.4.7
   4-Amino-2-methyl-5-phosphomethylpyrimidine + ATP → 2-Methyl-4-amino-5-hydroxymethylpyrimidine diphosphate + ADP  (cytosol)
   Genes: k79_106_23 or k79_99_13
   MetaNetX MNXR143305

68. 2-Methyl-4-amino-5-hydroxymethylpyrimidine diphosphatase (2MAHMP)
   2-Methyl-4-amino-5-hydroxymethylpyrimidine diphosphate + H2O → 4-Amino-2-methyl-5-phosphomethylpyrimidine + H+ + Phosphate  (cytosol)
   Genes: k79_95_42
   MetaNetX MNXR142616

69. Isochorismate synthase (ICHORS), EC 5.4.4.2
   Chorismate ⇌ Isochorismate  (cytosol)
   Rhea 18985, 18986; KEGG R01717; MetaNetX MNXR100784

70. Isochorismatase (ICHORT), EC 3.3.2.1
   H2O + Isochorismate → 2,3-Dihydro-2,3-dihydroxybenzoate + Pyruvate  (cytosol)
   Genes: k79_24_13
   Rhea 11112, 11113; KEGG R03037; MetaNetX MNXR100785

71. 2,3-dihydro-2,3-dihydroxybenzoate dehydrogenase (DHBD), EC 1.3.1.28
   2,3-Dihydro-2,3-dihydroxybenzoate + NAD+ ⇌ 2,3-Dihydroxybenzoate + H+ + NADH  (cytosol)
   Genes: k79_152_132 or k79_192_55
   Rhea 23824, 23825; KEGG R01505; MetaNetX MNXR97368

72. L threonine kinase (LTHRK), EC 2.7.1.177
   ATP + L-Threonine → ADP + H+ + L-Threonine O-3-phosphate  (cytosol)
   Genes: k79_111_61 or k79_195_4
   Rhea 33707, 33708; KEGG R06531; MetaNetX MNXR101251

73. L threonine phosphate decarboxylase (THRPDC), EC 4.1.1.81
   H+ + L-Threonine O-3-phosphate → D-1-Aminopropan-2-ol O-phosphate + CO2  (cytosol)
   Genes: k79_111_52
   Rhea 11492, 11493; KEGG R06530; MetaNetX MNXR104843

74. NAD diphosphatase (NADDP), EC 3.6.1.22, 3.6.1.9
   H2O + NAD+ → AMP + 2 H+ + NMN  (cytosol)
   Genes: k79_154_14 or k79_187_11 or k79_53_7
   Rhea 11800, 11801; KEGG R00103; MetaNetX MNXR101861

75. Nicotinamide-nucleotide adenylyltransferase (NMNAT), EC 2.7.7.1, 2.7.7.18
   ATP + H+ + NMN → NAD+ + Diphosphate  (cytosol)
   Genes: k79_24_55
   Rhea 21360, 21361; KEGG R00137; MetaNetX MNXR95841

76. Nicotinamide-nucleotide amidase (NMNDA), EC 3.5.1.42
   H2O + NMN → Ammonium + Nicotinate D-ribonucleotide  (cytosol)
   Genes: k79_189_15
   Rhea 12400, 12401; KEGG R02322; MetaNetX MNXR101969

77. NAD kinase (NADK), EC 2.7.1.23
   ATP + NAD+ → ADP + H+ + NADP+  (cytosol)
   Genes: k79_147_4
   Rhea 18629, 18630; KEGG R00104; MetaNetX MNXR101882

78. NAD nucleosidase (NADN), EC 3.2.2.5, 3.2.2.6, 3.5.1.-
   H2O + NAD+ → ADPribose + H+ + Nicotinamide  (cytosol)
   Rhea 16301, 16302; KEGG R00102; MetaNetX MNXR101888

79. Nicotinamidase (NNAM), EC 3.5.1.19
   H2O + Nicotinamide → Nicotinate + Ammonium  (cytosol)
   Rhea 14545, 14546; KEGG R01268; MetaNetX MNXR101977

80. Nicotinic acid mononucleotide pyrophosphorylase (NAMNPP), EC 6.3.4.21
   ATP + H2O + Nicotinate + 5-Phospho-alpha-D-ribose 1-diphosphate → ADP + Nicotinate D-ribonucleotide + Phosphate + Diphosphate  (cytosol)
   Genes: k79_24_12
   Rhea 36163, 36164; KEGG R01724; MetaNetX MNXR101909

81. NAD synthase (nh3) (NADS1), EC 6.3.1.5, 6.3.5.1
   ATP + Deamino-NAD+ + Ammonium → AMP + H+ + NAD+ + Diphosphate  (cytosol)
   Genes: k79_24_56
   Rhea 21188, 21189; KEGG R00189; MetaNetX MNXR101897

82. Naphthoate synthase (NPHS), EC 4.1.3.36
   O-Succinylbenzoyl-CoA → CoA + 1,4-Dihydroxy-2-naphthoate  (cytosol)
   Rhea 15525, 15526; KEGG R04150; MetaNetX MNXR102012

83. PDBL_3
   Dihydroxyacetone phosphate + L-Glutamine + D-Ribulose 5-phosphate → L-Glutamate + 3 H2O + H+ + Phosphate + Pyridoxal 5'-phosphate  (cytosol)
   Genes: k79_187_52 and k79_187_53

84. PDBL_4
   Dihydroxyacetone phosphate + L-Glutamine + Alpha-D-Ribose 5-phosphate → L-Glutamate + 3 H2O + H+ + Phosphate + Pyridoxal 5'-phosphate  (cytosol)
   Genes: k79_187_52 and k79_187_53

85. Riboflavin synthase (RBFSb), EC 2.5.1.9
   2 6,7-Dimethyl-8-(1-D-ribityl)lumazine → 4-(1-D-Ribitylamino)-5-aminouracil + Riboflavin C17H20N4O6  (cytosol)
   Rhea 20772, 20773; KEGG R00066; MetaNetX MNXR103430

86. Flavin reductase (FLVR), EC 1.5.1.30, 1.5.1.41
   H+ + NADPH + Riboflavin C17H20N4O6 → NADP+ + Reduced riboflavin  (cytosol)
   Genes: k79_152_37
   Rhea 19377, 19378; KEGG R05707; MetaNetX MNXR99601

87. Riboflavin kinase (RBFK), EC 2.7.1.26
   ATP + Riboflavin C17H20N4O6 → ADP + FMN C17H19N4O9P + H+  (cytosol)
   Genes: k79_24_24
   Rhea 14357, 14358; KEGG R00549; MetaNetX MNXR103429

88. FMN adenylyltransferase (FMNAT), EC 2.7.7.2
   ATP + FMN C17H19N4O9P + H+ → FAD + Diphosphate  (cytosol)
   Genes: k79_24_24
   Rhea 17237, 17238; KEGG R00161; MetaNetX MNXR95501

89. FMN reductase (FMNRx), EC 1.5.1.-, 1.5.1.36, 1.5.1.39, 1.5.1.41, 1.5.1.42
   FMN C17H19N4O9P + H+ + NADH → Reduced FMN + NAD+  (cytosol)
   Genes: k79_186_21
   Rhea 21620, 21621; KEGG R05705; MetaNetX MNXR99607

90. FMN reductase (FMNRx2), EC 1.5.1.-, 1.5.1.38, 1.5.1.39
   FMN C17H19N4O9P + H+ + NADPH → Reduced FMN + NADP+  (cytosol)
   Genes: k79_152_37 or k79_186_21 or k79_74_5
   Rhea 21624, 21625; KEGG R05706; MetaNetX MNXR99597

91. 3-methyl-2-oxobutanoate hydroxymethyltransferase (MOHMT), EC 2.1.2.11
   3-Methyl-2-oxobutanoate + H2O + 5,10-Methylenetetrahydrofolate → 2-Dehydropantoate + 5,6,7,8-Tetrahydrofolate  (cytosol)
   Rhea 11824, 11825; KEGG R01226; MetaNetX MNXR101702

92. 2-dehydropantoate 2-reductase (DPR), EC 1.1.1.169
   2-Dehydropantoate + H+ + NADPH → NADP+ + (R)-Pantoate  (cytosol)
   Rhea 16233, 16234; KEGG R02472; MetaNetX MNXR97779

93. Pantothenate synthase (PANTS), EC 6.3.2.1
   Beta-Alanine + ATP + (R)-Pantoate → AMP + H+ + (R)-Pantothenate + Diphosphate  (cytosol)
   Genes: k79_140_97
   Rhea 10912, 10913; KEGG R02473; MetaNetX MNXR102345

94. Pantothenate kinase (PNTK), EC 2.7.1.33
   ATP + (R)-Pantothenate → D-4'-Phosphopantothenate + ADP + H+  (cytosol)
   Genes: k79_151_11 or k79_24_52
   Rhea 16373, 16374; KEGG R03018; MetaNetX MNXR103050

95. Phosphopantothenate-cysteine ligase (PPNCL2), EC 6.3.2.5
   D-4'-Phosphopantothenate + CTP + L-Cysteine → N-((R)-4-Phosphopantothenoyl)-L-cysteine + CMP + H+ + Diphosphate  (cytosol)
   Genes: k79_151_10
   Rhea 19397, 19398; KEGG R04231; MetaNetX MNXR103119

96. Phosphopantothenoylcysteine decarboxylase (PPCDC), EC 4.1.1.36
   N-((R)-4-Phosphopantothenoyl)-L-cysteine + H+ → CO2 + Pantetheine 4'-phosphate  (cytosol)
   Genes: k79_151_10
   Rhea 16793, 16794; KEGG R03269; MetaNetX MNXR103098

97. Pantetheine-phosphate adenylyltransferase (PTPATi), EC 2.7.7.3
   ATP + H+ + Pantetheine 4'-phosphate → Dephospho-CoA + Diphosphate  (cytosol)
   Genes: k79_167_2
   Rhea 19801, 19802; KEGG R03035; MetaNetX MNXR95892

98. Dephospho-CoA kinase (DPCOAK), EC 2.7.1.24
   ATP + Dephospho-CoA → ADP + CoA + H+  (cytosol)
   Genes: k79_146_22
   Rhea 18245, 18246; KEGG R00130; MetaNetX MNXR97762

99. Quinolinate synthase (QULNS), EC 2.5.1.72
   Dihydroxyacetone phosphate + Iminoaspartate → 2 H2O + Phosphate + Quinolinate  (cytosol)
   Rhea 25888, 25889; KEGG R04292; MetaNetX MNXR103400

100. Nicotinate-nucleotide diphosphorylase (carboxylating) (NNDPR), EC 2.4.2.19
   2 H+ + 5-Phospho-alpha-D-ribose 1-diphosphate + Quinolinate → CO2 + Nicotinate D-ribonucleotide + Diphosphate  (cytosol)
   Rhea 12733, 12734; KEGG R03348; MetaNetX MNXR101980

101. Pyridoxine 5-phosphate phosphatase (PDXPP), EC 3.1.3.74
   H2O + Pyridoxine 5'-phosphate → Phosphate + Pyridoxine  (cytosol)
   Genes: k79_102_39
   Rhea 25112, 25113; KEGG R01911; MetaNetX MNXR102440

102. Pyridoxine kinase (PYDXNK), EC 2.7.1.35
   ATP + Pyridoxine → ADP + H+ + Pyridoxine 5'-phosphate  (cytosol)
   Rhea 25108, 25109; KEGG R01909; MetaNetX MNXR103362